# Tyrosine metabolism - Alicyclobacillus acidocaldarius subsp. acidocaldarius Tc-4-1
KEGG pathway aad00350
Organism: Alicyclobacillus acidocaldarius subsp. acidocaldarius Tc-4-1 (Prokaryotes > Bacteria > Bacilli > Alicyclobacillus)
Derived from the reference map by orthology, which does not show that the pathway is active here.
Class: Metabolism > Amino acid metabolism

Homoprotocatechuate degradation, homoprotocatechuate => 2-oxohept-3-enedioate (module M00533, partly present):
(1) 3,4-Dihydroxyphenylacetate <=> 2-Hydroxy-5-carboxymethylmuconate semialdehyde. 3,4-Dihydroxyphenylacetate + Oxygen <=> 2-Hydroxy-5-carboxymethylmuconate semialdehyde (R03303, EC 1.13.11.15). Catalysed by 3,4-dihydroxyphenylacetate 2,3-dioxygenase: hpaD (TC41_1519).
(2) 2-Hydroxy-5-carboxymethylmuconate semialdehyde <=> 5-Carboxymethyl-2-hydroxymuconate. 2-Hydroxy-5-carboxymethylmuconate semialdehyde + NAD+ + H2O <=> 5-Carboxymethyl-2-hydroxymuconate + NADH + H+ (R04418, EC 1.2.1.60). Catalysed by 5-carboxymethyl-2-hydroxymuconic-semialdehyde dehydrogenase: TC41_0458.
(3) 5-Carboxymethyl-2-hydroxymuconate => 5-Carboxy-2-oxohept-3-enedioate. Reaction R04379. No gene is listed for this step.
(4) 5-Carboxy-2-oxohept-3-enedioate => 2-Hydroxyhepta-2,4-dienedioate. 5-Carboxy-2-oxohept-3-enedioate <=> 2-Hydroxyhepta-2,4-dienedioate + CO2 (R04380, EC 4.1.1.68). Catalysed by 5-oxopent-3-ene-1,2,5-tricarboxylate decarboxylase / 2-hydroxyhepta-2,4-diene-1,7-dioate isomerase: hpaG (TC41_0457).
(5) 2-Hydroxyhepta-2,4-dienedioate <=> 2-Oxohept-3-enedioate. 2-Oxohept-3-enedioate <=> 2-Hydroxyhepta-2,4-dienedioate (R04134, EC 5.3.3.-). Catalysed by 5-oxopent-3-ene-1,2,5-tricarboxylate decarboxylase / 2-hydroxyhepta-2,4-diene-1,7-dioate isomerase: hpaG.

Further reactions:
* L-Tyrosine <=> 3-(4-Hydroxyphenyl)pyruvate. L-Tyrosine + 2-Oxoglutarate <=> 3-(4-Hydroxyphenyl)pyruvate + L-Glutamate (R00734, EC 2.6.1.1, 2.6.1.9). Catalysed by aspartate aminotransferase: aspB (TC41_3138); histidinol-phosphate aminotransferase: hisC (TC41_1966), hisC (TC41_0823).
* 2,5-Dihydroxybenzoate => Maleylpyruvate. 2,5-Dihydroxybenzoate + Oxygen <=> Maleylpyruvate (R02656, EC 1.13.11.4). Catalysed by gentisate 1,2-dioxygenase: TC41_1829.
* 4-Hydroxyphenylacetate => 3,4-Dihydroxyphenylacetate. 4-Hydroxyphenylacetate + Oxygen + NADH + H+ <=> 3,4-Dihydroxyphenylacetate + NAD+ + H2O (R02698, EC 1.14.14.9). Catalysed by 4-hydroxyphenylacetate 3-monooxygenase: hpaB (TC41_0460).
* Succinate semialdehyde => Succinate. Succinate semialdehyde + NAD+ + H2O <=> Succinate + NADH + H+ (R00713, EC 1.2.1.16). Catalysed by succinate-semialdehyde dehydrogenase / glutarate-semialdehyde dehydrogenase: gabD (TC41_0812).
* Succinate semialdehyde => Succinate. Succinate semialdehyde + NADP+ + H2O <=> Succinate + NADPH + H+ (R00714, EC 1.2.1.16, 1.2.1.79). Catalysed by succinate-semialdehyde dehydrogenase / glutarate-semialdehyde dehydrogenase: gabD.
* 3-Hydroxyphenylacetate => 3,4-Dihydroxyphenylacetate. 3-Hydroxyphenylacetate + Oxygen + NADH + H+ <=> 3,4-Dihydroxyphenylacetate + NAD+ + H2O (R03299, EC 1.14.14.9). Catalysed by 4-hydroxyphenylacetate 3-monooxygenase: hpaB.
* 3,4-Dihydroxyphenylethyleneglycol <=> 3,4-Dihydroxymandelaldehyde. 3,4-Dihydroxyphenylethyleneglycol + NAD+ <=> 3,4-Dihydroxymandelaldehyde + NADH + H+ (R04880, EC 1.1.1.1). Catalysed by alcohol dehydrogenase, propanol-preferring: gatD (TC41_2683).
